comModel (ruirnunes/MicrobialCommunity): Nicotinate and nicotinamide metabolism
Organism: an organism or community that the file does not name
27 reactions and 20 genes.
The model file names no subsystems; reactions are grouped by the subsystem or pathway that their identifiers have in BiGG, VMH, KEGG or MetaCyc, so a group may be only a fragment of its pathway.

1. NAD+ + H2O => AMP + Nicotinamide D-ribonucleotide
   NAD+ + H2O -> Nicotinamide D-ribonucleotide + AMP + H+  (cytoplasmic)
   Genes: Atc_2819_acaldus

2. Nicotinamide D-ribonucleotide + H2O => Nicotinamide-beta-riboside + Orthophosphate
   Nicotinamide D-ribonucleotide + H2O + H+ -> Nicotinamide-beta-riboside + Orthophosphate  (cytoplasmic)
   Genes: Atc_0305_acaldus

3. Nicotinamide-beta-riboside + Orthophosphate => Nicotinamide + alpha-D-Ribose 1-phosphate
   Nicotinamide-beta-riboside + Orthophosphate -> Nicotinamide + alpha-D-Ribose 1-phosphate + H+  (cytoplasmic)
   Genes: Atc_2490_acaldus or Atc_2432_acaldus

4. Nicotinamide + H2O => Nicotinate + Ammonia
   Nicotinamide + H2O -> Ammonia + Nicotinate  (cytoplasmic)

5. Nicotinate + 5-Phospho-alpha-D-ribose 1-diphosphate + ATP + H2O + H+ => Nicotinate D-ribonucleotide + Diphosphate + ADP + Orthophosphate
   ATP + H2O + 5-Phospho-alpha-D-ribose 1-diphosphate + H+ + Nicotinate -> ADP + Diphosphate + Nicotinate D-ribonucleotide + Orthophosphate  (cytoplasmic)

6. ATP + Nicotinate D-ribonucleotide => Diphosphate + Deamino-NAD+
   Nicotinate D-ribonucleotide + ATP -> Diphosphate + Deamino-NAD+  (cytoplasmic)
   Genes: Atc_2824_acaldus

7. ATP + Deamino-NAD+ + L-Glutamine + H2O => AMP + Diphosphate + NAD+ + L-Glutamate
   L-Glutamine + Deamino-NAD+ + ATP + H2O -> Diphosphate + AMP + NAD+ + L-Glutamate  (cytoplasmic)
   Genes: Atc_2436_acaldus

8. ATP + Deamino-NAD+ + Ammonia => AMP + Diphosphate + NAD+
   Ammonia + Deamino-NAD+ + ATP -> Diphosphate + AMP + NAD+  (cytoplasmic)

9. Deamino-NAD+ + H2O => AMP + Nicotinate D-ribonucleotide
   Deamino-NAD+ + H2O -> AMP + Nicotinate D-ribonucleotide  (cytoplasmic)
   Genes: Atc_2819_acaldus

10. Nicotinate D-ribonucleotide + H2O => Nicotinate D-ribonucleoside + Orthophosphate
   Nicotinate D-ribonucleotide + H2O -> Nicotinate D-ribonucleoside + Orthophosphate  (cytoplasmic)
   Genes: Atc_0305_acaldus

11. Nicotinate D-ribonucleoside + Orthophosphate => Nicotinate + alpha-D-Ribose 1-phosphate + H+
   Nicotinate D-ribonucleoside + Orthophosphate -> alpha-D-Ribose 1-phosphate + H+ + Nicotinate  (cytoplasmic)
   Genes: Atc_2490_acaldus or Atc_2432_acaldus

12. ATP + Nicotinamide D-ribonucleotide => Diphosphate + NAD+
   Nicotinamide D-ribonucleotide + ATP + H+ -> Diphosphate + NAD+  (cytoplasmic)
   Genes: Atc_2824_acaldus

13. Nicotinamide D-ribonucleotide + H2O => Nicotinate D-ribonucleotide + Ammonia
   Nicotinamide D-ribonucleotide + H2O + H+ -> Ammonia + Nicotinate D-ribonucleotide  (cytoplasmic)
   Genes: Atc_1686_acaldus

14. L-Aspartate + Fumarate => Succinate + Iminoaspartate
   L-Aspartate + Fumarate -> Succinate + Iminoaspartate  (cytoplasmic)
   Genes: Atc_2306_acaldus

15. Iminoaspartate + Glycerone phosphate => Quinolinate + 2 H2O + Orthophosphate
   Iminoaspartate + Glycerone phosphate -> Quinolinate + Orthophosphate + 2 H2O  (cytoplasmic)
   Genes: Atc_2792_acaldus

16. Quinolinate + 5-Phospho-alpha-D-ribose 1-diphosphate => Nicotinate D-ribonucleotide + Diphosphate + CO2
   Quinolinate + 5-Phospho-alpha-D-ribose 1-diphosphate + H+ -> Diphosphate + CO2 + Nicotinate D-ribonucleotide  (cytoplasmic)
   Genes: Atc_0720_acaldus

17. ATP + NAD+ => ADP + NADP+
   ATP + NAD+ -> NADP+ + ADP  (cytoplasmic)
   Genes: Atc_0399_acaldus

18. NAD+ + H2O => Nicotinamide + ADP-ribose
   NAD+ + H2O -> Nicotinamide + ADP-ribose + H+  (cytoplasmic)
   Genes: Atc_1003_acaldus

19. Nicotinamide + H2O => Nicotinate + Ammonia
   Nicotinamide + H2O -> Ammonia + Nicotinate  (cytoplasmic)

20. Nicotinate + 5-Phospho-alpha-D-ribose 1-diphosphate + ATP + H2O + H+ => Nicotinate D-ribonucleotide + Diphosphate + ADP + Orthophosphate
   ATP + H2O + 5-Phospho-alpha-D-ribose 1-diphosphate + H+ + Nicotinate -> ADP + Diphosphate + Nicotinate D-ribonucleotide + Orthophosphate  (cytoplasmic)
   Genes: Afer_1559_aferrooxidans

21. ATP + Nicotinate D-ribonucleotide => Diphosphate + Deamino-NAD+
   Nicotinate D-ribonucleotide + ATP -> Diphosphate + Deamino-NAD+  (cytoplasmic)
   Genes: Afer_0790_aferrooxidans

22. ATP + Deamino-NAD+ + Ammonia => AMP + Diphosphate + NAD+
   Ammonia + Deamino-NAD+ + ATP -> Diphosphate + AMP + NAD+  (cytoplasmic)
   Genes: Afer_0246_aferrooxidans

23. L-Aspartate + Oxygen => Iminoaspartate + Hydrogen peroxide
   Oxygen + L-Aspartate -> Iminoaspartate + Hydrogen peroxide  (cytoplasmic)
   Genes: Afer_0959_aferrooxidans or Afer_0312_aferrooxidans

24. Iminoaspartate + Glycerone phosphate => Quinolinate + 2 H2O + Orthophosphate
   Iminoaspartate + Glycerone phosphate -> Quinolinate + Orthophosphate + 2 H2O  (cytoplasmic)
   Genes: Afer_0960_aferrooxidans

25. Quinolinate + 5-Phospho-alpha-D-ribose 1-diphosphate => Nicotinate D-ribonucleotide + Diphosphate + CO2
   Quinolinate + 5-Phospho-alpha-D-ribose 1-diphosphate + H+ -> Diphosphate + CO2 + Nicotinate D-ribonucleotide  (cytoplasmic)
   Genes: Afer_0958_aferrooxidans

26. L-Aspartate + Fumarate => Succinate + Iminoaspartate
   L-Aspartate + Fumarate -> Succinate + Iminoaspartate  (cytoplasmic)
   Genes: Afer_0312_aferrooxidans or Afer_0959_aferrooxidans

27. ATP + NAD+ => ADP + NADP+
   ATP + NAD+ -> NADP+ + ADP  (cytoplasmic)
   Genes: Afer_1137_aferrooxidans

Genes: Atc_2824_acaldus, Atc_2436_acaldus, Atc_0720_acaldus, Atc_2792_acaldus, Atc_0305_acaldus, Atc_2819_acaldus, Atc_2490_acaldus, Atc_2432_acaldus, Atc_2306_acaldus, Atc_0399_acaldus, Atc_1686_acaldus, Atc_1003_acaldus, Afer_0790_aferrooxidans, Afer_0958_aferrooxidans, Afer_0960_aferrooxidans, Afer_0246_aferrooxidans, Afer_0959_aferrooxidans, Afer_0312_aferrooxidans, Afer_1137_aferrooxidans, Afer_1559_aferrooxidans